Reactions with no subsystem in Mycoplasmoides pneumoniae 54524
Subsystem of 1263757.3 (emmamglass/PATHGENN), a genome-scale metabolic model of Mycoplasmoides pneumoniae 54524. It holds 61 reactions and 20 genes.
Gene identifiers with a prefix, such as mpn:MPN257, appear to be sequence matches in KEGG and can belong to other species.

1. dTDPglucose 4-epimerase (rxn32605_c), EC 5.1.3.2
   dTDPglucose <=> dTDP-galactose  (cytosol)
   Genes: mpn:MPN257

2. Dihydrolipoamide Dehydrogenase (rxn38078_c), EC 1.8.1.4
   Dihydrolipoamide + NAD <=> NADH + H+ + Lipoamide  (cytosol)
   Genes: mpn:MPN390

3. PYRUVATEDECARB-RXN (rxn38276_c), EC 1.2.4.1
   Lipoamide + Pyruvate + H+ => S-Acetyldihydrolipoamide + CO2  (cytosol)
   Genes: mpn:MPN393 or mpn:MPN392

4. Atp:L-Selenomethione S-Adenosyltransferase (rxn03264_c), EC 2.5.1.6
   Selenomethionine + H2O + ATP <=> Se-Adenosylselenomethionine + Phosphate + PPi + H+  (cytosol)
   Genes: mpn:MPN060

5. ATP:adenylylsulfate 3'-phosphotransferase (rxn03372_c), EC 2.7.1.25
   Adenylylselenate + ATP <=> 3'-Phosphoadenylylselenate + ADP + H+  (cytosol)
   Genes: alus:STSP2_01044 or bsym:CIT39_26695 or noa:BKM31_10935 or ppse:BN5_3491

6. 3'(2'),5'-BISPHOSPHATE-NUCLEOTIDASE-RXN (rxn32810_c), EC 3.1.3.7
   Adenosine 3-5-bisphosphate + H2O => Phosphate + AMP  (cytosol)
   Genes: mpn:MPN140 or mpn:MPN549 or dat:HRM2_10850

7. NADH:(quinone-acceptor) oxidoreductase (rxn06429_c), EC 1.6.5.2
   Vitamin K + NADH + H+ <=> Reduced Vitamin K + NAD  (cytosol)
   Genes: smd:Smed_3499

8. Udp-N-Acetyl-D-Galactosamine:D-Glucuronyl-N-Acetyl-1,3-Beta-D-Galactosaminylproteoglycan Beta-1,4-N-Acetylgalactosaminyltransferase (rxn06741_c), EC 2.4.1.175
   D-Glucuronyl-N-acetyl-1,3-beta-D-galactosaminylproteoglycan + UDP-N-acetyl-D-galactosamine <=> N-Acetyl-beta-D-galactosaminyl-1,4-beta-D-glucuronyl-N-acetyl-1,3- beta-D-galactosaminylproteoglycan + UDP  (cytosol)
   Genes: pmu:PM0775

9. Alpha-D-Glucuronate:N-Acetyl-Beta-D-Galactosaminyl-(1->4)-Beta-D-Glucuronosyl-Proteoglycan 3-Beta-Glucuronosyltransferase (rxn07241_c), EC 2.4.1.226
   N-Acetyl-beta-D-galactosaminyl-(1->4)-beta-D- glucuronosylproteoglycan + UDPglucuronate <=> beta-D-Glucuronosyl-(1->3)-N-acetyl-beta-D-galactosaminyl-(1->4)- beta-D-glucuronosylproteoglycan + UDP  (cytosol)
   Genes: pmu:PM0775

10. Purine-Nucleoside:Phosphate Ribosyltransferase (rxn01684_c), EC 2.4.2.1
   Purine + Ribose 1-phosphate => Nebularine + Phosphate  (cytosol)
   Genes: mpn:MPN062

11. glutathione-disulfide reductase (rxn34789_c), EC 1.8.1.7
   NADH + H+ + Oxidized glutathione <=> NAD + 2 GSH  (cytosol)
   Genes: cat:CA2559_02575

12. Carnitine O-Acetyltransferase (rxn19260_c), EC 2.3.1.7
   Carnitine + Acetyl-CoA <=> O-Acetylcarnitine + CoA  (cytosol)
   Genes: mpn:MPN114

13. [enzyme]-S-sulfanylcysteine:tRNA-uridine sulfurtransferase(ATP-hydrolysing) (rxn14132_c), EC 2.8.1.4
   tRNA uridine + C15812 + ATP <=> tRNA containing s2U + C15811 + PPi + AMP  (cytosol)
   Genes: mpn:MPN422

14. Os03g0599800 protein (rxn21936_c), EC 5.4.99.30
   UDP-L-arabinofuranose <=> UDP-L-arabinose  (cytosol)
   Genes: mpn:MPN278

15. Monocarboxylic acid amide amidohydrolase (rxn06522_c), EC 3.5.1.4
   Monocarboxylic acid amide + H2O <=> NH3 + Carboxylic acid  (cytosol)
   Genes: lagg:B0E33_10030

16. 4-Hydroxybenzoate 3-Monooxygenase [Nad(P)H] (rxn17079_c), EC 1.14.13.33
   O2 + 4-Hydroxybenzoate + NADH-P-OR-NOP + H+ => Protocatechuate + NAD(P)+ + H2O  (cytosol)

17. FA_Synth (rxn30666_c)
   H2O + 7 ATP + 14 NADPH + 8 Acetyl-CoA + 6 H+ => Palmitate + 14 NADP + 7 ADP + 7 Phosphate + 8 CoA  (cytosol)

18. D-Glucose-6-phosphate phosphohydrolase (rxn15029_c), EC 3.1.3.58, 3.1.3.9
   H2O + beta-D-Glucose 6-phosphate => beta-D-Glucose + Phosphate  (cytosol)

19. phosphoramidate:hexose 1-phosphotransferase (rxn15740_c), EC 2.7.1.62
   H+ + beta-D-Glucose + Phosphoramidate => NH3 + Glucose-1-phosphate  (cytosol)

20. myristoyl-glycerol-3-phosphate O-acyltransferase (rxn10203_c), EC 2.3.1.15
   Glycerol-3-phosphate + Myristoyl-CoA => 1-tetradecanoyl-sn-glycerol 3-phosphate + CoA  (cytosol)

21. myristoyl-1-acylglycerol-3-phosphate O-acyltransferase (rxn10212_c), EC 2.3.1.51
   H+ + Myristoyl-CoA + 1-tetradecanoyl-sn-glycerol 3-phosphate => 1,2-ditetradecanoyl-sn-glycerol 3-phosphate + CoA  (cytosol)

22. CDP-diacylglycerol synthetase (n-C14:0) (rxn08307_c), EC 2.7.7.41
   CTP + 1,2-ditetradecanoyl-sn-glycerol 3-phosphate => PPi + H+ + CDP-1,2-ditetradecanoylglycerol  (cytosol)

23. Phosphatidylglycerol synthase (n-C14:0) (rxn09109_c), EC 2.7.8.5
   CDP-1,2-ditetradecanoylglycerol + Glycerol-3-phosphate => Phosphatidylglycerophosphate ditetradecanoyl + CMP  (cytosol)

24. Lipid composition (lipid_rxn)
   0.005 Phosphatidylglycerophosphate dihexadecanoyl + 0.005 Phosphatidylglycerol dioctadecanoyl + 0.005 Diglucosyl-1,2 dipalmitoylglycerol + 0.005 Diglucosyl-1,2 dimyristoylglycerol + 0.005 Monoglucosyl-1,2 dipalmitoylglycerol + 0.005 Monoglucosyl-1,2 dimyristoylglycerol + 0.005 Phosphatidylglycerophosphate ditetradecanoyl => Lipid  (cytosol)

25. Biomass Reaction (biomass_GmNeg)
   0.4 Protein biosynthesis + 0.15 RNA transcription + 0.05 DNA replication + 0.05 Lipid + 0.2 Cofactor Pool + 20 H2O + 20 ATP => Biomass + 20 ADP + 20 Phosphate  (cytosol)

26. Phosphatidate phosphatase (n-C14:0) (rxn09063_c), EC 3.1.3.4
   H2O + 1,2-ditetradecanoyl-sn-glycerol 3-phosphate => Phosphate + H+ + 1,2-Diacyl-sn-glycerol ditetradecanoyl  (cytosol)

27. myristoyl-UDP-glucosyltransferase (monoglucosyl) (rxn10281_c)
   1,2-Diacyl-sn-glycerol ditetradecanoyl + UDP-glucose => UDP + Monoglucosyl-1,2 dimyristoylglycerol  (cytosol)

28. myristoyl-UDP-glucosyltransferase (diglucosyl) (rxn10272_c)
   UDP-glucose + Monoglucosyl-1,2 dimyristoylglycerol => UDP + Diglucosyl-1,2 dimyristoylglycerol  (cytosol)

29. ATP:ammonia phosphotransferase (rxn14341_c), EC 2.7.3.8
   ATP + NH3 => Phosphoramidate + ADP + 2 H+  (cytosol)

30. Deoxycytidine kinase (rxn38867_c), EC 2.7.1.74
   dGTP + Deoxycytidine => ADP + H+ + dCMP  (cytosol)

31. Glycerol-3-Phosphate: Acyl-Coa Acyltransferase (16:0) (rxn10202_c), EC 2.3.1.15
   Palmitoyl-CoA + H+ + Glycerol-3-phosphate => 1-hexadecanoyl-sn-glycerol 3-phosphate + CoA  (cytosol)

32. palmitoyl-1-acylglycerol-3-phosphate O-acyltransferase (rxn10211_c), EC 2.3.1.51
   Palmitoyl-CoA + 1-hexadecanoyl-sn-glycerol 3-phosphate => CoA + 1,2-dihexadecanoyl-sn-glycerol 3-phosphate  (cytosol)

33. Phosphatidate phosphatase (n-C16:0) (rxn09065_c), EC 3.1.3.4
   1,2-dihexadecanoyl-sn-glycerol 3-phosphate + H2O => 1,2-Diacyl-sn-glycerol dihexadecanoyl + Phosphate + H+  (cytosol)

34. palmitoyl-UDP-glucosyltransferase (monoglucosyl) (rxn10280_c)
   UDP-glucose + 1,2-Diacyl-sn-glycerol dihexadecanoyl => UDP + Monoglucosyl-1,2 dipalmitoylglycerol  (cytosol)

35. palmitoyl-UDP-glucosyltransferase (diglucosyl) (rxn10271_c)
   UDP-glucose + Monoglucosyl-1,2 dipalmitoylglycerol => UDP + Diglucosyl-1,2 dipalmitoylglycerol  (cytosol)

36. CDP-diacylglycerol synthetase (n-C16:0) (rxn08309_c), EC 2.7.7.41
   CTP + 1,2-dihexadecanoyl-sn-glycerol 3-phosphate => CDP-1,2-dihexadecanoylglycerol + PPi + H+  (cytosol)

37. Phosphatidylglycerol synthase (n-C16:0) (rxn09111_c), EC 2.7.8.5
   Glycerol-3-phosphate + CDP-1,2-dihexadecanoylglycerol => CMP + Phosphatidylglycerophosphate dihexadecanoyl  (cytosol)

38. rxn00574 (rxn00574_c)
   H2O + Nitrite => Nitrate + 3 H+  (cytosol)

39. 4-amino-2-methyl-5-phosphomethylpyrimidine synthetase (rxn10095_c)
   AIR + H2O => 4-Amino-5-phosphomethyl-2-methylpyrimidine + 2 Formate + 4 H+  (cytosol)

40. Hydrogen Sulfide Nadp Oxidoreductase (rxn31408_c)
   3 H2O + NADP + H2S => Sulfite + NADPH + 5 H+  (cytosol)

41. aldehyde dehydrogenase (glyoxylate, NAD) (rxn05734_c)
   Glyoxalate + H2O + NAD => Oxalate + NADH + 2 H+  (cytosol)

42. Hydrogen selenide:NADP+ oxidoreductase (rxn06418_c), EC 1.8.1.2
   3 H2O + 3 NADPH + Selenide => 3 NADP + 10 H+ + Selenite  (cytosol)

43. rxn41952_c
   Allysine + NADP + PPi + AMP => L-2-Aminoadipate + ATP + NADPH  (cytosol)

44. acetyl-CoA carboxylase carboxyl transferase subunit alpha (rxn11196_c)
   H2O + ATP + CO2 + Acetyl-CoA => ADP + Phosphate + 2 H+ + Malonyl-CoA  (cytosol)

45. fatty-acyl-CoA synthase (n-C18:0CoA) (rxn09427_c)
   Malonyl-CoA + 2 NADPH + 3 H+ + Palmitoyl-CoA => strcoa + H2O + 2 NADP + CoA + CO2  (cytosol)

46. rxn11546 (rxn11546_c)
   Glycine => CO2 + 4 H+ + HCN  (cytosol)

47. RXN-9771 (rxn25829_c)
   H2O + Iminoaspartate => NH3 + Oxaloacetate  (cytosol)

48. Lumped reaction for synthesis of pime (rxn10008_c)
   2 H2O + Pyruvate + Oxaloacetate + H+ => 3 O2 + Pimelate  (cytosol)

49. Phosphatidylglycerol synthase (n-C18:0) (rxn09113_c), EC 2.7.8.5
   Glycerol-3-phosphate + CDP-1,2-dioctadecanoylglycerol => CMP + Phosphatidylglycerophosphate dioctadecanoyl  (cytosol)

50. phosphatidylglycerol phosphate phosphatase (n-C18:0) (rxn09106_c), EC 3.1.3.27
   Phosphatidylglycerophosphate dioctadecanoyl + H2O => Phosphate + H+ + Phosphatidylglycerol dioctadecanoyl  (cytosol)

51. thiazole phosphate synthesis (rxn09310_c)
   ATP + L-Tyrosine + L-Cysteine + 1-deoxy-D-xylulose5-phosphate => 4-Hydroxy-benzylalcohol + H2O + CO2 + PPi + AMP + L-Alanine + 2 H+ + 4-Methyl-5--2-phosphoethyl-thiazole  (cytosol)

52. Protein biosynthesis (protein_rxn)
   0.5 L-Alanine + 0.25 L-Arginine + 0.5 L-Asparagine + 0.5 L-Aspartate + 0.05 L-Cysteine + 0.25 L-Glutamine + 0.5 L-Glutamate + 0.5 Glycine + 0.05 L-Histidine + 0.5 L-Isoleucine + 0.5 L-Leucine + 0.5 L-Lysine + 0.25 L-Methionine + 0.5 L-Phenylalanine + 0.25 L-Proline + 0.5 L-Serine + 0.5 L-Threonine + 0.05 L-Tryptophan + 0.25 L-Tyrosine + 0.5 L-Valine + H2O + 20 ATP => Protein biosynthesis + 20 ADP + 20 Phosphate  (cytosol)

53. 4-hydroxy-benzyl-alcohol dehydrogenase (rxn12239_c)
   4-Hydroxy-benzylalcohol + NAD => NADH + H+ + p-Hydroxybenzaldehyde  (cytosol)

54. DNA replication (dna_rxn)
   dATP + 0.5 dCTP + TTP + 0.5 dGTP + 4 ATP + H2O => DNA replication + 4 ADP + 4 Phosphate + PPi  (cytosol)

55. RNA transcription (rna_rxn)
   0.5 CTP + 0.5 UTP + 2 ATP + 0.5 GTP + H2O => RNA transcription + 2 ADP + 2 Phosphate + PPi  (cytosol)

56. acyl-CoA dehydrogenase (hexadecanoyl-CoA) (rxn05732_c)
   NAD + Palmitoyl-CoA => NADH + H+ + (2E)-Hexadecenoyl-CoA  (cytosol)

57. Cofactor Pool (cofactor_rxn)
   0.005 Ca2+ + 0.005 BIOT + 0.005 PAN + 0.005 Pyridoxol + 0.005 Folate + 0.005 Nicotinamide + 0.005 ABEE + 0.005 Riboflavin + 0.005 Thiamin + 0.005 Co2+ + 0.005 Mn2+ + 0.005 Mg + 0.005 Na+ + 0.005 Fe2+ + 0.005 K+ + 0.005 Cl- + 0.005 Acetyl-CoA + 0.0005 CoA + 0.0005 FAD + 0.005 NAD + 0.005 NADH + 0.005 NADP + 0.005 NADPH + 0.005 ATP + 0.005 ADP + 0.5 Phosphate + 0.005 PPi + 0.005 GTP + 0.005 GDP => Cofactor Pool  (cytosol)

58. rxn45586_c, EC 1.6.1.4
   NADH + 2 NADP + H+ + 2 Reduced-ferredoxins => NAD + 2 NADPH + 2 Oxidized-ferredoxins  (cytosol)

59. 1TRANSKETO-RXN (rxn30570_c), EC 2.2.1.1
   ribose-5-phosphate + L-Xylulose 5-phosphate => Glyceraldehyde3-phosphate + Sedoheptulose7-phosphate  (cytosol)

60. Oxidative Phosphorylation (rxn33680_c)
   NADH + 0.5 O2 + ADP + Phosphate + 2 H+ => 2 H2O + ATP + NAD  (cytosol)

61. Amp:Thymidine 5'-Phosphotransferase (rxn01147_c), EC 2.7.1.114
   AMP + Thymidine => Adenosine + dTMP  (cytosol)